Cardiolipin Biosynthesis CL(12:0/i-14:0/21:0/24:0) (SMP0268043)

Organism: Mus musculus
Category: Metabolite Pathway / Metabolic

Summary
Cardiolipin (CL) is an important component of the inner mitochondrial membrane where it constitutes about 20% of the total lipid composition. It is essential for the optimal function of numerous enzymes that are involved in mitochondrial energy metabolism (Wikipedia). Cardiolipin biosynthesis occurs mainly in the mitochondria, but there also exists an alternative synthesis route for CDP-diacylglycerol that takes place in the endoplasmic reticulum. This second route may supplement this pathway. All membrane-localized enzymes are coloured dark green in the image. First, dihydroxyacetone phosphate (or glycerone phosphate) from glycolysis is used by the cytosolic enzyme glycerol-3-phosphate dehydrogenase [NAD(+)] to synthesize sn-glycerol 3-phosphate. Second, the mitochondrial outer membrane enzyme glycerol-3-phosphate acyltransferase esterifies an acyl-group to the sn-1 position of sn-glycerol 3-phosphate to form 1-acyl-sn-glycerol 3-phosphate (lysophosphatidic acid or LPA). Third, the enzyme 1-acyl-sn-glycerol-3-phosphate acyltransferase converts LPA into phosphatidic acid (PA or 1,2-diacyl-sn-glycerol 3-phosphate) by esterifying an acyl-group to the sn-2 position of the glycerol backbone. PA is then transferred to the inner mitochondrial membrane to continue cardiolipin synthesis. Fourth, magnesium-dependent phosphatidate cytidylyltransferase catalyzes the conversion of PA into CDP-diacylglycerol. Fifth, CDP-diacylglycerol--glycerol-3-phosphate 3-phosphatidyltransferase synthesizes phosphatidylglycerophosphate (PGP). Sixth, phosphatidylglycerophosphatase and protein-tyrosine phosphatase dephosphorylates PGP to form phosphatidylglycerol (PG). Last, cardiolipin synthase catalyzes the synthesis of cardiolipin by transferring a phosphatidyl group from a second CDP-diacylglycerol to PG. It requires a divalent metal cation cofactor.

References
PMID 3027100, PMID 3755721, PMID 3015943, PMID 1721057, PMID 16682971, PMID 16141072